One subsystem of AGORA2 Escherichia coli NC101, a genome-scale metabolic model of Escherichia coli NC101, version 2.01: 205 reactions and 81 genes (part 2 of 2).

- H+ + Phosphatidylserine (14-methyl-hexadecanoyl, anteiso-C17) => CO2 + Phosphatidylethanolamine (14-methyl-hexadecanoyl, anteiso-C17) in the cytosol. anteisoheptadecanoyl-phosphatidylserine decarboxylase (EC 4.1.1.65), encoded by ECNC101_RS05665 or WP_000934942.1.
- Glycerol 3-phosphate + H+ + fa1coa,Iso-C14:0 CoA Isotetradecanoyl-CoA => 1-isotetradecanoyl-sn-glycerol 3-phosphate (12-methyl-tridecanoyl, iso-C14) + CoA in the cytosol. isotetradecanoyl-glycerol-3-phosphate O-acyltransferase (EC 2.3.1.15), encoded by (ECNC101_RS04625 or WP_001272796.1) or (ECNC101_RS00990 and ECNC101_RS13335).
- 1-isotetradecanoyl-sn-glycerol 3-phosphate (12-methyl-tridecanoyl, iso-C14) + fa1coa,Iso-C14:0 CoA Isotetradecanoyl-CoA => CoA + H+ + 1,2-diisotetradecanoyl-sn-glycerol 3-phosphate (12-methyl-tridecanoyl, iso-C14) in the cytosol. isotetradecanoyl-1-acylglycerol-3-phosphate O-acyltransferase (EC 2.3.1.51), encoded by ECNC101_RS00750 or WP_000965712.1 or WP_001162829.1.
- CTP + H+ + 1,2-diisotetradecanoyl-sn-glycerol 3-phosphate (12-methyl-tridecanoyl, iso-C14) => CDP-1,2-diisotetradecanoylglycerol (12-methyl-tridecanoyl, iso-C14) + Diphosphate in the cytosol. isotetradecanoyl-phosphatidate cytidylyltransferase (EC 2.7.7.41), encoded by ECNC101_RS07640 or WP_000922441.1.
- CDP-1,2-diisotetradecanoylglycerol (12-methyl-tridecanoyl, iso-C14) + Glycerol 3-phosphate => CMP + H+ + Phosphatidylglycerophosphate (12-methyltridecanoyl, iso-C14) in the cytosol. isotetradecanoyl-CDPdiacylglycerolsn-glycerol-3-phosphate 3-phosphatidyltransferase (EC 2.7.8.5), encoded by ECNC101_RS12375 or WP_001160187.1.
- H2O + Phosphatidylglycerophosphate (12-methyltridecanoyl, iso-C14) => Phosphatidylglycerol (12-methyltridecanoyl, iso-C14) + phosphate in the cytosol. isotetradecanoyl-Phosphatidylglycerophosphate phosphohydrolase (EC 3.1.3.27), encoded by (ECNC101_RS17800 or WP_000154049.1) or (ECNC101_RS15070 or WP_001256550.1).
- CDP-1,2-diisotetradecanoylglycerol (12-methyl-tridecanoyl, iso-C14) + L-serine => CMP + H+ + Phosphatidylserine (12-methyl-tridecanoyl, iso-C14) in the cytosol. isotetradecanoyl-CDPdiacylglycerol-serine O-phosphatidyltransferase (EC 2.7.8.8), encoded by ECNC101_RS11965.
- H+ + Phosphatidylserine (12-methyl-tridecanoyl, iso-C14) => CO2 + Phosphatidylethanolamine (12-methyl-tridecanoyl, iso-C14) in the cytosol. isotetradecanoyl-phosphatidylserine decarboxylase (EC 4.1.1.65), encoded by WP_000934942.1 or ECNC101_RS05665.
- Glycerol 3-phosphate + H+ + fa3coa,Iso-C15:0 CoA Isopentadecanoyl-CoA => 1-isopentadecanoyl-sn-glycerol 3-phosphate (13-methyl-tetradecanoyl, iso-C15) + CoA in the cytosol. isopentadecanoyl-glycerol-3-phosphate O-acyltransferase (EC 2.3.1.15), encoded by (ECNC101_RS04625 or WP_001272796.1) or (ECNC101_RS00990 and ECNC101_RS13335).
- 1-isopentadecanoyl-sn-glycerol 3-phosphate (13-methyl-tetradecanoyl, iso-C15) + fa3coa,Iso-C15:0 CoA Isopentadecanoyl-CoA => CoA + H+ + 1,2-diisopentadecanoyl-sn-glycerol 3-phosphate (13-methyl-tetradecanoyl, iso-C15) in the cytosol. isopentadecanoyl-1-acylglycerol-3-phosphate O-acyltransferase (EC 2.3.1.51), encoded by ECNC101_RS00750 or WP_000965712.1 or WP_001162829.1.
- CTP + H+ + 1,2-diisopentadecanoyl-sn-glycerol 3-phosphate (13-methyl-tetradecanoyl, iso-C15) => CDP-1,2-diisopentadecanoylglycerol (13-methyl-tetradecanoyl, iso-C15) + Diphosphate in the cytosol. isopentadecanoyl-phosphatidate cytidylyltransferase (EC 2.7.7.41), encoded by WP_000922441.1 or ECNC101_RS07640.
- CDP-1,2-diisopentadecanoylglycerol (13-methyl-tetradecanoyl, iso-C15) + Glycerol 3-phosphate => CMP + H+ + Phosphatidylglycerophosphate (13-methyltetradecanoyl, iso-C15) in the cytosol. isopentadecanoyl-CDPdiacylglycerolsn-glycerol-3-phosphate 3-phosphatidyltransferase (EC 2.7.8.5), encoded by WP_001160187.1 or ECNC101_RS12375.
- H2O + Phosphatidylglycerophosphate (13-methyltetradecanoyl, iso-C15) => Phosphatidylglycerol (13-methyltetradecanoyl, iso-C15) + phosphate in the cytosol. isopentadecanoyl-Phosphatidylglycerophosphate phosphohydrolase (EC 3.1.3.27), encoded by (ECNC101_RS17800 or WP_000154049.1) or (WP_001256550.1 or ECNC101_RS15070).
- CDP-1,2-diisopentadecanoylglycerol (13-methyl-tetradecanoyl, iso-C15) + L-serine => CMP + H+ + Phosphatidylserine (13-methyl-tetradecanoyl, iso-C15) in the cytosol. isopentadecanoyl-CDPdiacylglycerol-serine O-phosphatidyltransferase (EC 2.7.8.8), encoded by ECNC101_RS11965.
- H+ + Phosphatidylserine (13-methyl-tetradecanoyl, iso-C15) => CO2 + Phosphatidylethanolamine (13-methyl-tetradecanoyl, iso-C15) in the cytosol. isopentadecanoyl-phosphatidylserine decarboxylase (EC 4.1.1.65), encoded by ECNC101_RS05665 or WP_000934942.1.
- Glycerol 3-phosphate + H+ + fa6coa,Iso-C16:0 CoA Isohexadecanoyl-CoA => 1-isohexadecanoyl-sn-glycerol 3-phosphate (14-methyl-pentadecanoyl, iso-C16) + CoA in the cytosol. isohexadecanoyl-glycerol-3-phosphate O-acyltransferase (EC 2.3.1.15), encoded by (ECNC101_RS04625 or WP_001272796.1) or (ECNC101_RS13335 and ECNC101_RS00990).
- 1-isohexadecanoyl-sn-glycerol 3-phosphate (14-methyl-pentadecanoyl, iso-C16) + fa6coa,Iso-C16:0 CoA Isohexadecanoyl-CoA => CoA + H+ + 1,2-diisohexadecanoyl-sn-glycerol 3-phosphate (14-methyl-pentadecanoyl, iso-C16) in the cytosol. isohexadecanoyl-1-acylglycerol-3-phosphate O-acyltransferase (EC 2.3.1.51), encoded by ECNC101_RS00750 or WP_000965712.1 or WP_001162829.1.
- CTP + H+ + 1,2-diisohexadecanoyl-sn-glycerol 3-phosphate (14-methyl-pentadecanoyl, iso-C16) => CDP-1,2-diisohexadecanoylglycerol (14-methyl-pentadecanoyl, iso-C16) + Diphosphate in the cytosol. isohexadecanoyl-phosphatidate cytidylyltransferase (EC 2.7.7.41), encoded by WP_000922441.1 or ECNC101_RS07640.
- CDP-1,2-diisohexadecanoylglycerol (14-methyl-pentadecanoyl, iso-C16) + Glycerol 3-phosphate => CMP + H+ + Phosphatidylglycerophosphate (14-methylpentadecanoyl, iso-C16) in the cytosol. isohexadecanoyl-CDPdiacylglycerolsn-glycerol-3-phosphate 3-phosphatidyltransferase (EC 2.7.8.5), encoded by ECNC101_RS12375 or WP_001160187.1.
- H2O + Phosphatidylglycerophosphate (14-methylpentadecanoyl, iso-C16) => Phosphatidylglycerol (14-methylpentadecanoyl, iso-C16) + phosphate in the cytosol. isohexadecanoyl-Phosphatidylglycerophosphate phosphohydrolase (EC 3.1.3.27), encoded by (ECNC101_RS17800 or WP_000154049.1) or (WP_001256550.1 or ECNC101_RS15070).
- CDP-1,2-diisohexadecanoylglycerol (14-methyl-pentadecanoyl, iso-C16) + L-serine => CMP + H+ + Phosphatidylserine (14-methyl-pentadecanoyl, iso-C16) in the cytosol. isohexadecanoyl-CDPdiacylglycerol-serine O-phosphatidyltransferase (EC 2.7.8.8), encoded by ECNC101_RS11965.
- H+ + Phosphatidylserine (14-methyl-pentadecanoyl, iso-C16) => CO2 + Phosphatidylethanolamine (14-methyl-pentadecanoyl, iso-C16) in the cytosol. isohexadecanoyl-phosphatidylserine decarboxylase (EC 4.1.1.65), encoded by ECNC101_RS05665 or WP_000934942.1.
- Glycerol 3-phosphate + fa11coa, Iso-C17:0 CoA Isoheptadecanoyl-CoA => 1-isoheptadecanoyl-sn-glycerol 3-phosphate (15-methyl-hexadecanoyl, iso-C17) + CoA in the cytosol. isoheptadecanoyl-glycerol-3-phosphate O-acyltransferase (EC 2.3.1.15), encoded by (WP_001272796.1 or ECNC101_RS04625) or (ECNC101_RS00990 and ECNC101_RS13335).
- 1-isoheptadecanoyl-sn-glycerol 3-phosphate (15-methyl-hexadecanoyl, iso-C17) + fa11coa, Iso-C17:0 CoA Isoheptadecanoyl-CoA => CoA + 1,2-diisoheptadecanoyl-sn-glycerol 3-phosphate (15-methyl-hexadecanoyl, iso-C17) in the cytosol. isoheptadecanoyl-1-acylglycerol-3-phosphate O-acyltransferase (EC 2.3.1.51), encoded by ECNC101_RS00750 or WP_001162829.1 or WP_000965712.1.
- CTP + H+ + 1,2-diisoheptadecanoyl-sn-glycerol 3-phosphate (15-methyl-hexadecanoyl, iso-C17) => CDP-1,2-diisoheptadecanoylglycerol (15-methyl-hexadecanoyl, iso-C17) + Diphosphate in the cytosol. isoheptadecanoyl-phosphatidate cytidylyltransferase (EC 2.7.7.41), encoded by ECNC101_RS07640 or WP_000922441.1.
- CDP-1,2-diisoheptadecanoylglycerol (15-methyl-hexadecanoyl, iso-C17) + Glycerol 3-phosphate => CMP + H+ + Phosphatidylglycerophosphate (15-methyl-hexadecanoyl, iso-C17) in the cytosol. isoheptadecanoyl-CDPdiacylglycerolsn-glycerol-3-phosphate 3-phosphatidyltransferase (EC 2.7.8.5), encoded by ECNC101_RS12375 or WP_001160187.1.
- H2O + Phosphatidylglycerophosphate (15-methyl-hexadecanoyl, iso-C17) => Phosphatidylglycerol (15-methyl-hexadecanoyl, iso-C17) + phosphate in the cytosol. isoheptadecanoyl-Phosphatidylglycerophosphate phosphohydrolase (EC 3.1.3.27), encoded by (ECNC101_RS17800 or WP_000154049.1) or (ECNC101_RS15070 or WP_001256550.1).
- CDP-1,2-diisoheptadecanoylglycerol (15-methyl-hexadecanoyl, iso-C17) + L-serine => CMP + H+ + Phosphatidylserine (15-methyl-hexadecanoyl, iso-C17) in the cytosol. isoheptadecanoyl-CDPdiacylglycerol-serine O-phosphatidyltransferase (EC 2.7.8.8), encoded by ECNC101_RS11965.
- H+ + Phosphatidylserine (15-methyl-hexadecanoyl, iso-C17) => CO2 + Phosphatidylethanolamine (15-methyl-hexadecanoyl, iso-C17) in the cytosol. isoheptadecanoyl-phosphatidylserine decarboxylase (EC 4.1.1.65), encoded by WP_000934942.1 or ECNC101_RS05665.
- CTP + Glycerol 3-phosphate + H+ => CDPglycerol + Diphosphate in the cytosol. glycerol-3-phosphate cytidylyltransferase (EC 2.7.7.39), encoded by ECNC101_RS16835 or WP_000859538.1.
- Glycerol 3-phosphate + NAD+ <=> Dihydroxyacetone phosphate + H+ + NADH in the cytosol. Glycerol-3-Phosphate Dehydrogenase (NAD) (EC 1.1.1.94), encoded by ECNC101_RS03690 or ECNC101_RS03690.
- Dihydroxyacetone phosphate + H2O => glycerone + phosphate in the cytosol. Alkaline Phosphatase (EC 3.1.3.1), encoded by (ECNC101_RS17630 or WP_001295821.1) or WP_000114251.1.
- Acyl coenzyme A + Dihydroxyacetone phosphate <=> 1-acylglycerone 3-phosphate(2-) + CoA + H+ in the cytosol. Acyl-CoA:glycerone-phosphate O-acyltransferase, encoded by WP_001122785.1 or ECNC101_RS04445.
- Glycerol 3-phosphate + NADP+ => Dihydroxyacetone phosphate + H+ + NADPH in the cytosol. glycerol-3-phosphate dehydrogenase (NADP) (EC 1.1.1.94), encoded by ECNC101_RS03690 or ECNC101_RS03690.
- Glycerol 3-phosphate + Ubiquinone-8 => Dihydroxyacetone phosphate + Ubiquinol-8 in the cytosol. glycerol-3-phosphate dehydrogenase (ubiquinone-8) (EC 1.1.99.5), encoded by WP_000448157.1.
- Glycerol 3-phosphate + Menaquinone 8 => Dihydroxyacetone phosphate + Menaquinol 8 in the cytosol. glycerol-3-phosphate dehydrogenase (menaquinone-8) (EC 1.1.99.5), encoded by ECNC101_RS02730 or ((ECNC101_RS10460 or WP_001209935.1) and ECNC101_RS10455).
- 2-Demethylmenaquinone 8 + Glycerol 3-phosphate => 2-Demethylmenaquinol 8 + Dihydroxyacetone phosphate in the cytosol. glycerol-3-phosphate dehydrogenase (demethylmenaquinone-8) (EC 1.1.99.5), encoded by ECNC101_RS02730 or (ECNC101_RS10455 and (WP_001209935.1 or ECNC101_RS10460)).
- FAD + Glycerol 3-phosphate => Dihydroxyacetone phosphate + FADH2 in the cytosol. glycerol 3 phosphate dehydrogenase FAD irreversible, encoded by (WP_001209935.1 or ECNC101_RS10460) or ECNC101_RS02730 or ECNC101_RS10455 or WP_000448157.1.
- CDP-1,2-ditetradecanoylglycerol + L-serine => CMP + H+ + phosphatidylserine (ditetradecanoyl, n-C14:0) in the cytosol. Phosphatidylserine syntase (n-C14:0) (EC 2.7.8.8), encoded by ECNC101_RS11965.
- H+ + phosphatidylserine (ditetradecanoyl, n-C14:0) => CO2 + phosphatidylethanolamine (ditetradecanoyl, n-C14:0) in the cytosol. Phosphatidylserine decarboxylase (n-C14:0) (EC 4.1.1.65), encoded by WP_000934942.1 or ECNC101_RS05665.
- N-Acyl-L-amino acid + H2O <=> R total + H+ + L-2-Amino acid in the cytosol. N-Acyl-L-amino-acid amidohydrolase, encoded by WP_001277801.1.
- ATP + CoA + Pimelate => AMP + Pimeloyl-CoA + Diphosphate in the cytosol. 6-carboxyhexanoate-CoA ligase (EC 6.2.1.14), no gene assigned.
- 1,2-Diacyl-sn-glycerol (didodecanoyl, n-C12:0) + ATP => ADP + H+ + 1,2-didodecanoyl-sn-glycerol 3-phosphate in the cytosol. diacylglycerol kinase (n-C12:0) (EC 2.7.1.107), encoded by ECNC101_RS04630 or WP_000002907.1.
- 1,2-Diacyl-sn-glycerol (ditetradecanoyl, n-C14:0) + ATP => ADP + H+ + 1,2-ditetradecanoyl-sn-glycerol 3-phosphate in the cytosol. diacylglycerol kinase (n-C14:0) (EC 2.7.1.107), encoded by WP_000002907.1 or ECNC101_RS04630.
- 1,2-Diacyl-sn-glycerol (ditetradec-7-enoyl, n-C14:1) + ATP => ADP + H+ + 1,2-ditetradec-7-enoyl-sn-glycerol 3-phosphate in the cytosol. diacylglycerol kinase (n-C14:1) (EC 2.7.1.107), encoded by WP_000002907.1 or ECNC101_RS04630.
- 1,2-Diacyl-sn-glycerol (dihexadecanoyl, n-C16:0) + ATP => ADP + H+ + 1,2-dihexadecanoyl-sn-glycerol 3-phosphate in the cytosol. diacylglycerol kinase (n-C16:0) (EC 2.7.1.107), encoded by WP_000002907.1 or ECNC101_RS04630.
- 1,2-Diacyl-sn-glycerol (dihexadec-9-enoyl, n-C16:1) + ATP => ADP + H+ + 1,2-dihexadec-9-enoyl-sn-glycerol 3-phosphate in the cytosol. diacylglycerol kinase (n-C16:1) (EC 2.7.1.107), encoded by WP_000002907.1 or ECNC101_RS04630.
- 1,2-Diacyl-sn-glycerol (dioctadecanoyl, n-C18:0) + ATP => ADP + H+ + 1,2-dioctadecanoyl-sn-glycerol 3-phosphate in the cytosol. diacylglycerol kinase (n-C18:0) (EC 2.7.1.107), encoded by ECNC101_RS04630 or WP_000002907.1.
- 1,2-Diacyl-sn-glycerol (dioctadec-11-enoyl, n-C18:1) + ATP => ADP + H+ + 1,2-dioctadec-11-enoyl-sn-glycerol 3-phosphate in the cytosol. diacylglycerol kinase (n-C18:1) (EC 2.7.1.107), encoded by ECNC101_RS04630 or WP_000002907.1.
- (2-Aminoethyl)phosphonate + CTP + H+ => CMP-2-aminoethylphosphonate + Diphosphate in the cytosol. Ethanolamine-Phosphate Cytidylyltransferase (EC 2.7.7.14), encoded by ECNC101_RS18725.
- sn-Glycero-3-phosphocholine + H2O => Choline + Glycerol 3-phosphate + H+ in the cytosol. Glycerophosphodiester Phosphodiesterase (Glycerophosphocholine) (EC 3.1.4.2, 3.1.4.46), encoded by (WP_000779093.1 or ECNC101_RS02870 or WP_000073619.1) or ECNC101_RS10445.
- Choline + NADP+ <=> betaine aldehyde + H+ + NADPH in the cytosol. Choline dehydrogenase (NADP), encoded by WP_000737378.1 or ECNC101_RS15770 or WP_000234751.1 or ECNC101_RS06190 or ECNC101_RS17450 or ECNC101_RS03600 or ECNC101_RS18895 or WP_001058819.1 or WP_000645216.1 or ECNC101_RS14875 or ECNC101_RS14295.
- cholesterol + Phosphatidylcholine => lysophosphatidylcholine + cholesterol ester in the cytosol. Phosphatidylcholine:Sterol O-Acyltransferase (EC 2.3.1.43), encoded by ECNC101_RS19320 or WP_000638121.1 or WP_000524990.1.
- 2-Acyl-Sn-Glycero-3-Phosphocholine <=> lysophosphatidylcholine in the cytosol. Lysolecithin 2,3-acylmutase, encoded by WP_000071162.1 or ECNC101_RS01530.
- 1,2-Dianteisoheptadecanoyl-sn-glycerol + ATP => ADP + H+ + 1,2-dianteisoheptadecanoyl-sn-glycerol 3-phosphate (14-methyl-hexadecanoyl, anteiso-C17) in the cytosol. anteisoheptadecanoyl-Diacylglycerol kinase (EC 2.7.1.107), encoded by ECNC101_RS04630 or WP_000002907.1.
- 1,2-Dianteisopentadecanoyl-sn-glycerol + ATP => ADP + H+ + 1,2-dianteisopentadecanoyl-sn-glycerol 3-phosphate (12-methyl-tetradecanoyl, anteiso-C15) in the cytosol. anteisopentadecanoyl-Diacylglycerol kinase (EC 2.7.1.107), encoded by ECNC101_RS04630 or WP_000002907.1.
- 1,2-Diisoheptadecanoyl-sn-glycerol + ATP => ADP + H+ + 1,2-diisoheptadecanoyl-sn-glycerol 3-phosphate (15-methyl-hexadecanoyl, iso-C17) in the cytosol. isoheptadecanoyl-Diacylglycerol kinase (EC 2.7.1.107), encoded by ECNC101_RS04630 or WP_000002907.1.
- 1,2-Diisohexadecanoyl-sn-glycerol + ATP => ADP + H+ + 1,2-diisohexadecanoyl-sn-glycerol 3-phosphate (14-methyl-pentadecanoyl, iso-C16) in the cytosol. isohexadecanoyl-Diacylglycerol kinase (EC 2.7.1.107), encoded by ECNC101_RS04630 or WP_000002907.1.
- 1,2-Diisopentadecanoyl-sn-glycerol + ATP => ADP + H+ + 1,2-diisopentadecanoyl-sn-glycerol 3-phosphate (13-methyl-tetradecanoyl, iso-C15) in the cytosol. isopentadecanoyl-Diacylglycerol kinase (EC 2.7.1.107), encoded by ECNC101_RS04630 or WP_000002907.1.
- 1,2-Diisotetradecanoyl-sn-glycerol + ATP => ADP + H+ + 1,2-diisotetradecanoyl-sn-glycerol 3-phosphate (12-methyl-tridecanoyl, iso-C14) in the cytosol. isotetradecanoyl-Diacylglycerol kinase (EC 2.7.1.107), encoded by WP_000002907.1 or ECNC101_RS04630.
- 1-Acyl-sn-glycero-3-phosphoethanolamine (n-C12:0) + H2O => laurate + sn-Glycero-3-phosphoethanolamine + H+ in the cytosol. Lysophospholipase L1 (2-acylglycerophosphoethanolamine, n-C12:0) (EC 3.1.1.5), encoded by WP_000487668.1 or ECNC101_RS08085.
- sn-Glycero-3-phosphoethanolamine + H2O => Ethanolamine + Glycerol 3-phosphate + H+ in the cytosol. Glycerophosphodiester phosphodiesterase (Glycerophosphoethanolamine) (EC 3.1.4.46), encoded by (WP_000779093.1 or WP_000073619.1 or ECNC101_RS02870) or ECNC101_RS10445.
- 1-Acyl-sn-glycero-3-phosphoethanolamine (n-C14:0) + H2O => sn-Glycero-3-phosphoethanolamine + H+ + tetradecanoate (n-C14:0) in the cytosol. Lysophospholipase L1 (2-acylglycerophosphoethanolamine, n-C14:0) (EC 3.1.1.5), encoded by WP_000487668.1 or ECNC101_RS08085.
- 1-Acyl-sn-glycero-3-phosphoethanolamine (n-C14:1) + H2O => sn-Glycero-3-phosphoethanolamine + H+ + tetradecenoate (n-C14:1) in the cytosol. Lysophospholipase L1 (2-acylglycerophosphoethanolamine, n-C14:1) (EC 3.1.1.5), encoded by WP_000487668.1 or ECNC101_RS08085.
- 1-Acyl-sn-glycero-3-phosphoethanolamine (n-C16:0) + H2O => sn-Glycero-3-phosphoethanolamine + H+ + Hexadecanoate (n-C16:0) in the cytosol. Lysophospholipase L1 (2-acylglycerophosphoethanolamine, n-C16:0) (EC 3.1.1.5), encoded by ECNC101_RS08085 or WP_000487668.1.
- 1-Acyl-sn-glycero-3-phosphoethanolamine (n-C16:1) + H2O => sn-Glycero-3-phosphoethanolamine + H+ + Hexadecenoate (n-C16:1) in the cytosol. Lysophospholipase L1 (2-acylglycerophosphoethanolamine, n-C16:1) (EC 3.1.1.5), encoded by ECNC101_RS08085 or WP_000487668.1.
- 1-Acyl-sn-glycero-3-phosphoethanolamine (n-C18:0) + H2O => sn-Glycero-3-phosphoethanolamine + H+ + octadecanoate (n-C18:0) in the cytosol. Lysophospholipase L1 (2-acylglycerophosphoethanolamine, n-C18:0) (EC 3.1.1.5), encoded by WP_000487668.1 or ECNC101_RS08085.
- 1-Acyl-sn-glycero-3-phosphoethanolamine (n-C18:1) + H2O => sn-Glycero-3-phosphoethanolamine + H+ + octadecenoate (n-C18:1) in the cytosol. Lysophospholipase L1 (2-acylglycerophosphoethanolamine, n-C18:1) (EC 3.1.1.5), encoded by ECNC101_RS08085 or WP_000487668.1.
- 1-Acyl-sn-glycero-3-phosphoglycerol (n-C12:0) + H2O => laurate + Glycerophosphoglycerol + H+ in the cytosol. Lysophospholipase L1 (2-acylglycerophosphoglycerol, n-C12:0) (EC 3.1.1.5), encoded by WP_000487668.1 or ECNC101_RS08085.
- Glycerophosphoglycerol + H2O => Glycerol 3-phosphate + Glycerol + H+ in the cytosol. Glycerophosphodiester phosphodiesterase (Glycerophosphoglycerol) (EC 3.1.4.46), encoded by (WP_000073619.1 or ECNC101_RS02870 or WP_000779093.1) or ECNC101_RS10445.
- 1-Acyl-sn-glycero-3-phosphoglycerol (n-C14:0) + H2O => Glycerophosphoglycerol + H+ + tetradecanoate (n-C14:0) in the cytosol. Lysophospholipase L1 (2-acylglycerophosphoglycerol, n-C14:0) (EC 3.1.1.5), encoded by WP_000487668.1 or ECNC101_RS08085.
- 1-Acyl-sn-glycero-3-phosphoglycerol (n-C14:1) + H2O => Glycerophosphoglycerol + H+ + tetradecenoate (n-C14:1) in the cytosol. Lysophospholipase L1 (2-acylglycerophosphoglycerol, n-C14:1) (EC 3.1.1.5), encoded by ECNC101_RS08085 or WP_000487668.1.
- 1-Acyl-sn-glycero-3-phosphoglycerol (n-C16:0) + H2O => Glycerophosphoglycerol + H+ + Hexadecanoate (n-C16:0) in the cytosol. Lysophospholipase L1 (2-acylglycerophosphoglycerol, n-C16:0) (EC 3.1.1.5), encoded by WP_000487668.1 or ECNC101_RS08085.
- 1-Acyl-sn-glycero-3-phosphoglycerol (n-C16:1) + H2O => Glycerophosphoglycerol + H+ + Hexadecenoate (n-C16:1) in the cytosol. Lysophospholipase L1 (2-acylglycerophosphoglycerol, n-C16:1) (EC 3.1.1.5), encoded by WP_000487668.1 or ECNC101_RS08085.
- 1-Acyl-sn-glycero-3-phosphoglycerol (n-C18:0) + H2O => Glycerophosphoglycerol + H+ + octadecanoate (n-C18:0) in the cytosol. Lysophospholipase L1 (2-acylglycerophosphoglycerol, n-C18:0) (EC 3.1.1.5), encoded by ECNC101_RS08085 or WP_000487668.1.
- 1-Acyl-sn-glycero-3-phosphoglycerol (n-C18:1) + H2O => Glycerophosphoglycerol + H+ + octadecenoate (n-C18:1) in the cytosol. Lysophospholipase L1 (2-acylglycerophosphoglycerol, n-C18:1) (EC 3.1.1.5), encoded by ECNC101_RS08085 or WP_000487668.1.
- 2-dodecanoyl-sn-glycerol 3-phosphate + H2O => laurate + Glycerol 3-phosphate + 2 H+ in the cytosol. Lysophospholipase L2 (2-acylglycerophosphotidate, n-C12:0) (EC 3.1.1.5), encoded by ECNC101_RS08085 or WP_000487668.1.
- 2-tetradecanoyl-sn-glycerol 3-phosphate + H2O => Glycerol 3-phosphate + 2 H+ + tetradecanoate (n-C14:0) in the cytosol. Lysophospholipase L2 (2-acylglycerophosphotidate, n-C14:0) (EC 3.1.1.5), encoded by WP_000487668.1 or ECNC101_RS08085.
- 2-tetradec-7-enoyl-sn-glycerol 3-phosphate + H2O => Glycerol 3-phosphate + 2 H+ + tetradecenoate (n-C14:1) in the cytosol. Lysophospholipase L2 (2-acylglycerophosphotidate, n-C14:1) (EC 3.1.1.5), encoded by WP_000487668.1 or ECNC101_RS08085.
- 2-hexadecanoyl-sn-glycerol 3-phosphate + H2O => Glycerol 3-phosphate + 2 H+ + Hexadecanoate (n-C16:0) in the cytosol. Lysophospholipase L2 (2-acylglycerophosphotidate, n-C16:0) (EC 3.1.1.5), encoded by ECNC101_RS08085 or WP_000487668.1.
- 2-hexadec-9-enoyl-sn-glycerol 3-phosphate + H2O => Glycerol 3-phosphate + 2 H+ + Hexadecenoate (n-C16:1) in the cytosol. Lysophospholipase L2 (2-acylglycerophosphotidate, n-C16:1) (EC 3.1.1.5), encoded by WP_000487668.1 or ECNC101_RS08085.
- 2-octadecanoyl-sn-glycerol 3-phosphate + H2O => Glycerol 3-phosphate + 2 H+ + octadecanoate (n-C18:0) in the cytosol. Lysophospholipase L2 (2-acylglycerophosphotidate, n-C18:0) (EC 3.1.1.5), encoded by WP_000487668.1 or ECNC101_RS08085.
- 2-octadec-11-enoyl-sn-glycerol 3-phosphate + H2O => Glycerol 3-phosphate + 2 H+ + octadecenoate (n-C18:1) in the cytosol. Lysophospholipase L2 (2-acylglycerophosphotidate, n-C18:1) (EC 3.1.1.5), encoded by ECNC101_RS08085 or WP_000487668.1.
- 2-Acyl-sn-glycero-3-phosphoethanolamine (n-C12:0) + H2O => laurate + sn-Glycero-3-phosphoethanolamine + H+ in the cytosol. Lysophospholipase L2 (2-acylglycerophosphoethanolamine, n-C12:0) (EC 3.1.1.5), encoded by ECNC101_RS08085 or WP_000487668.1.
- 2-Acyl-sn-glycero-3-phosphoethanolamine (n-C14:0) + H2O => sn-Glycero-3-phosphoethanolamine + H+ + tetradecanoate (n-C14:0) in the cytosol. Lysophospholipase L2 (2-acylglycerophosphoethanolamine, n-C14:0) (EC 3.1.1.5), encoded by WP_000487668.1 or ECNC101_RS08085.
- 2-Acyl-sn-glycero-3-phosphoethanolamine (n-C14:1) + H2O => sn-Glycero-3-phosphoethanolamine + H+ + tetradecenoate (n-C14:1) in the cytosol. Lysophospholipase L2 (2-acylglycerophosphoethanolamine, n-C14:1) (EC 3.1.1.5), encoded by ECNC101_RS08085 or WP_000487668.1.
- 2-Acyl-sn-glycero-3-phosphoethanolamine (n-C16:0) + H2O => sn-Glycero-3-phosphoethanolamine + H+ + Hexadecanoate (n-C16:0) in the cytosol. Lysophospholipase L2 (2-acylglycerophosphoethanolamine, n-C16:0) (EC 3.1.1.5), encoded by ECNC101_RS08085 or WP_000487668.1.
- 2-Acyl-sn-glycero-3-phosphoethanolamine (n-C16:1) + H2O => sn-Glycero-3-phosphoethanolamine + H+ + Hexadecenoate (n-C16:1) in the cytosol. Lysophospholipase L2 (2-acylglycerophosphoethanolamine, n-C16:1) (EC 3.1.1.5), encoded by WP_000487668.1 or ECNC101_RS08085.
- 2-Acyl-sn-glycero-3-phosphoethanolamine (n-C18:0) + H2O => sn-Glycero-3-phosphoethanolamine + H+ + octadecanoate (n-C18:0) in the cytosol. Lysophospholipase L2 (2-acylglycerophosphoethanolamine, n-C18:0) (EC 3.1.1.5), encoded by ECNC101_RS08085 or WP_000487668.1.
- 2-Acyl-sn-glycero-3-phosphoethanolamine (n-C18:1) + H2O => sn-Glycero-3-phosphoethanolamine + H+ + octadecenoate (n-C18:1) in the cytosol. Lysophospholipase L2 (2-acylglycerophosphoethanolamine, n-C18:1) (EC 3.1.1.5), encoded by ECNC101_RS08085 or WP_000487668.1.
- 2-Acyl-sn-glycero-3-phosphoglycerol (n-C12:0) + H2O => laurate + Glycerophosphoglycerol + H+ in the cytosol. Lysophospholipase L2 (2-acylglycerophosphoglycerol, n-C12:0) (EC 3.1.1.5), encoded by WP_000487668.1 or ECNC101_RS08085.
- 2-Acyl-sn-glycero-3-phosphoglycerol (n-C14:0) + H2O => Glycerophosphoglycerol + H+ + tetradecanoate (n-C14:0) in the cytosol. Lysophospholipase L2 (2-acylglycerophosphoglycerol, n-C14:0) (EC 3.1.1.5), encoded by WP_000487668.1 or ECNC101_RS08085.
- 2-Acyl-sn-glycero-3-phosphoglycerol (n-C14:1) + H2O => Glycerophosphoglycerol + H+ + tetradecenoate (n-C14:1) in the cytosol. Lysophospholipase L2 (2-acylglycerophosphoglycerol, n-C14:1) (EC 3.1.1.5), encoded by WP_000487668.1 or ECNC101_RS08085.
- 2-Acyl-sn-glycero-3-phosphoglycerol (n-C16:0) + H2O => Glycerophosphoglycerol + H+ + Hexadecanoate (n-C16:0) in the cytosol. Lysophospholipase L2 (2-acylglycerophosphoglycerol, n-C16:0) (EC 3.1.1.5), encoded by ECNC101_RS08085 or WP_000487668.1.
- 2-Acyl-sn-glycero-3-phosphoglycerol (n-C16:1) + H2O => Glycerophosphoglycerol + H+ + Hexadecenoate (n-C16:1) in the cytosol. Lysophospholipase L2 (2-acylglycerophosphoglycerol, n-C16:1) (EC 3.1.1.5), encoded by ECNC101_RS08085 or WP_000487668.1.
- 2-Acyl-sn-glycero-3-phosphoglycerol (n-C18:0) + H2O => Glycerophosphoglycerol + H+ + octadecanoate (n-C18:0) in the cytosol. Lysophospholipase L2 (2-acylglycerophosphoglycerol, n-C18:0) (EC 3.1.1.5), encoded by ECNC101_RS08085 or WP_000487668.1.
- 2-Acyl-sn-glycero-3-phosphoglycerol (n-C18:1) + H2O => Glycerophosphoglycerol + H+ + octadecenoate (n-C18:1) in the cytosol. Lysophospholipase L2 (2-acylglycerophosphoglycerol, n-C18:1) (EC 3.1.1.5), encoded by ECNC101_RS08085 or WP_000487668.1.
- H2O + Serine phosphoethanolamine <=> O-phosphonatoethanaminium(1-) + H+ + L-serine in the cytosol. Serine-phosphoethanolamine ethanolaminephosphohydrolase, encoded by ECNC101_RS00850.
- CTP + O-phosphonatoethanaminium(1-) + H+ => CDP-ethanolamine(1-) + Diphosphate in the cytosol. Phosphoethanolamine Cytidyltransferase (EC 2.7.7.14), encoded by ECNC101_RS18725.
- 1-alkyl 2-acylglycerol + CDP-ethanolamine(1-) + H+ => 1-alkyl 2-acylglycerol 3-phosphoethanolamine + CMP + H2O in the cytosol. Alkyl Acylglycerol Phosphoethanolamine Transferase, encoded by ECNC101_RS07195 or WP_000964131.1.
- S-Adenosyl-L-methionine + O-phosphonatoethanaminium(1-) <=> N-methylethanolaminium phosphate(1-) + S-Adenosyl-L-homocysteine + H+ in the cytosol. S-Adenosyl-L-Methionine:Ethanolamine-Phosphate N-Methyltransferase (EC 2.1.1.103), encoded by WP_000139092.1.
- N-methylethanolaminium phosphate(1-) + CTP + H+ <=> CDP-N-methylethanolamine + Diphosphate in the cytosol. CTP:N-methylethanolamine-phosphate cytidylyltransferase, encoded by ECNC101_RS21530 or WP_000246149.1.

Subsystem: Glycerophospholipid metabolism